One subsystem of GCA_003086385 (mjrimon/Sulfolobus-panGEM), a genome-scale metabolic model of an organism or community that the file does not name: 4 reactions and 1 gene.
The model file names no subsystems; reactions are grouped by the subsystem or pathway that their identifiers have in BiGG, VMH, KEGG or MetaCyc, so a group may be only a fragment of its pathway.

- Maltose + Amylotriose ⇌ D-Glucose + Maltotetraose in the cytosol. Amylomaltase (maltotriose) (EC 3.2.1.33, 2.4.1.25, 2.4.1.3), encoded by gp_WP_011278046_1.
- Maltose + Maltotetraose ⇌ D-Glucose + Maltopentaose in the cytosol. Amylomaltase (maltotetraose) (EC 3.2.1.33, 2.4.1.25, 2.4.1.3), encoded by gp_WP_011278046_1.
- Maltose + Maltopentaose ⇌ D-Glucose + Maltohexaose in the cytosol. Amylomaltase (maltopentaose) (EC 3.2.1.33, 2.4.1.25, 2.4.1.3), encoded by gp_WP_011278046_1.
- Maltose + Maltohexaose ⇌ D-Glucose + Maltoheptaose in the cytosol. Amylomaltase (maltohexaose) (EC 3.2.1.33, 2.4.1.25, 2.4.1.3), encoded by gp_WP_011278046_1.

Subsystem: sucrose biosynthesis II